A KEGG organism pathway
Organism: Clostridium beijerinckii ATCC 35702 (Prokaryotes > Bacteria > Clostridia > Clostridium)
Genes are placed on KEGG's reference pathway by orthology. The organism may not use every step.

[Genes]
* Cbs_1236: glycoside hydrolase family protein [K01190; EC 3.2.1.23]
* Cbs_4675: glycoside hydrolase family protein [K01201; EC 3.2.1.45]

The pathway described above: Other glycan degradation - Clostridium beijerinckii ATCC 35702
KEGG pathway cbz00511
Class: Metabolism > Glycan biosynthesis and metabolism
